One subsystem of AGORA2 Pseudomonas fragi B25, a genome-scale metabolic model of Pseudomonas fragi B25, version 2.01: 9 reactions and 9 genes.
Reactions are grouped by the subsystem they have in other AGORA2 strains.

reaction | equation | compartment | EC | gene rule | PMID
Ferrochelatase, Cytosol | Fe2+ + Protoporphyrin => 2 proton + Protoheme | cytoplasm | - | O5A_RS0113720 | -
Heme O synthase | Farnesyl diphosphate + Water + Protoheme => Heme O + Diphosphate | cytoplasm | 2.5.1.- | O5A_RS0118735 or O5A_RS0102240 | -
glutamate-1-semialdehyde aminotransferase | L-Glutamate 1-semialdehyde <=> 5-Amino-4-oxopentanoate | cytoplasm | 5.4.3.8 | O5A_RS0100745 | -
Porphobilinogen Synthase | 2 5-Amino-4-oxopentanoate => 2 Water + proton + Porphobilinogen | cytoplasm | 4.2.1.24 | O5A_RS0109330 | -
Hydroxymethylbilane Synthase | Water + 4 Porphobilinogen => Hydroxymethylbilane + 4 Ammonium | cytoplasm | 2.5.1.61, 4.3.1.8 | O5A_RS0120110 | -
Uroporphyrinogen-Iii Synthase | Hydroxymethylbilane => Water + Uroporphyrinogen III | cytoplasm | 4.2.1.75 | O5A_RS0120115 | -
Uroporphyrinogen Decarboxylase (Uroporphyrinogen Iii) | 4 proton + Uroporphyrinogen III => 4 Carbon dioxide + Coproporphyrinogen III | cytoplasm | 4.1.1.37 | O5A_RS0121110 | -
Coproporphyrinogen Oxidase (O2 Required) | Coproporphyrinogen III + 2 proton + O2 => 2 Carbon dioxide + 2 Water + Protoporphyrinogen IX | cytoplasm | 1.3.3.3 | O5A_RS0119250 | -
uroporphyrinogen decarboxylase (uroporphyrinogen I) | UroporphyrinogenI + 4 proton => 4 Carbon dioxide + Coproporphyrinogen I | cytoplasm | 4.1.1.37 | O5A_RS0121110 | -

Genes: O5A_RS0119250, O5A_RS0113720, O5A_RS0100745, O5A_RS0118735, O5A_RS0102240, O5A_RS0120110, O5A_RS0109330, O5A_RS0120115, O5A_RS0121110

Subsystem: Heme synthesis